peptidoglycan recycling I in an organism or community that the file does not name
Subsystem of miBC2022_Adlercreutzia_agrestimuris_DSM109821-draft (thh32/MiMiC2), a genome-scale metabolic model of an organism or community that the file does not name. It holds 8 reactions and 5 genes.

reaction | equation | compartment | EC | gene rule | PMID
N-Acetyl-D-glucosamine-6-phosphate amidohydrolase | H2O + N-Acetyl-D-glucosamine 6-phosphate -> Acetate + D-Glucosamine phosphate | cytosol | 3.5.1.25, 3.5.1.80 | NODE_4_length_266613_cov_517.360375_163543_164574 | -
N-Acetyl-D-galactosamine 6-phosphate amidohydrolase | H2O + N-Acetyl-D-galactosamine 6-phosphate <-> Acetate + D-Galactosamine 6-phosphate | cytosol | 3.5.1.25, 3.5.1.80 | NODE_4_length_266613_cov_517.360375_163543_164574 | -
D-Glucosamine 1-phosphate 1,6-phosphomutase | D-Glucosamine1-phosphate <-> D-Glucosamine phosphate | cytosol | 5.4.2.10 | NODE_2_length_567955_cov_523.335866_128704_130023 | -
Acetyl-CoA:D-glucosamine-1-phosphate N-acetyltransferase | Acetyl-CoA + D-Glucosamine1-phosphate -> H+ + CoA + N-Acetyl-D-glucosamine1-phosphate | cytosol | 2.3.1.157 | NODE_1_length_816679_cov_539.332728_151039_149753 | -
UTP:N-acetyl-alpha-D-glucosamine-1-phosphate uridylyltransferase | UTP + N-Acetyl-D-glucosamine1-phosphate <-> PPi + UDP-N-acetylglucosamine | cytosol | 2.7.7.23 | NODE_1_length_816679_cov_539.332728_151039_149753 | -
Phosphoenolpyruvate:UDP-N-acetyl-D-glucosamine 1-carboxyvinyl-transferase | Phosphoenolpyruvate + UDP-N-acetylglucosamine -> Phosphate + UDP-N-acetylglucosamine enolpyruvate | cytosol | 2.5.1.7 | NODE_2_length_567955_cov_523.335866_428240_429484 | -
UDP-N-acetylmuramate:NADP+ oxidoreductase | H+ + NADH + UDP-N-acetylglucosamine enolpyruvate -> NAD + UDP-MurNAc | cytosol | 1.3.1.98, 1.1.1.158 | NODE_3_length_287758_cov_510.490171_228280_227306 | -
UDP-N-acetylmuramate:NADP+ oxidoreductase | H+ + NADPH + UDP-N-acetylglucosamine enolpyruvate -> NADP + UDP-MurNAc | cytosol | 1.3.1.98, 1.1.1.158 | NODE_3_length_287758_cov_510.490171_228280_227306 | -